AGORA2 Helicobacter pylori GAM260ASi: Tyrosine metabolism
Organism: Helicobacter pylori GAM260ASi
6 reactions and 7 genes.
Reactions are grouped by the subsystem they have in other AGORA2 strains.

reaction | equation | compartment | EC | gene rule | PMID
3, 4-Dihydroxyphenylethyleneglycol:NAD+ Oxidoreductase | 3,4-Dihydroxymandelaldehyde + H+ + NADH <=> 3,4-Dihydroxyphenylethyleneglycol + NAD+ | cytoplasm | 1.1.1.1 | HMPREF1416_RS06935 or HMPREF1416_RS07315 | -
Arogenate dehydrogenase (NAD+) | L-Arogenate + NAD+ <=> CO2 + NADH + L-tyrosine | cytoplasm | 1.3.1.43 | 1159044.3.1104_24.peg | -
Tyrosine Transaminase | 2-Oxoglutarate + L-tyrosine <=> 3-(4-hydroxyphenyl)pyruvate + L-glutamate | cytoplasm | 2.6.1.1, 2.6.1.5, 2.6.1.57, 2.6.1.9 | 1159044.3.960_21.peg | -
prephenate dehydrogenase | NAD+ + Prephenate => 3-(4-hydroxyphenyl)pyruvate + CO2 + NADH | cytoplasm | 1.3.1.12 | 1159044.3.1104_24.peg | -
PrephenateNADP+ oxidoreductase(decarboxylating) | NADP+ + Prephenate => 3-(4-hydroxyphenyl)pyruvate + CO2 + NADPH | cytoplasm | 1.3.1.13 | HMPREF1416_RS04010 or WP_001951990.1 | -
ATP:[protein]-L-tyrosine O-phosphotransferase (receptor-type) | ATP + H+ + Protein tyrosine <=> Protein Tyrosine Phosphate + ADP | cytoplasm | - | WP_001168595.1 | -